AGORA2 Streptococcus agalactiae str Gottschalk 1002A: Transport, extracellular (part 2 of 3)
Organism: Streptococcus agalactiae str Gottschalk 1002A
473 reactions and 134 genes.

- Diclofenac [cytosol] → Diclofenac [extracellular space]. beta-glucuronidase reaction product export Diclofenac, no gene assigned.
- Di-N-Desethylamiodarone Glucuronide Conjugate (DDEA_Glc) [extracellular space] → Di-N-Desethylamiodarone Glucuronide Conjugate (DDEA_Glc) [cytosol]. transport of D-Glucuronate Di-N-Desethylamiodarone Glucuronide Conjugate (DDEA_Glc), encoded by 1105236.3.1459_58.peg or 1105236.3.1460_58.peg.
- Di-N-Desethylamiodarone (DDEA) [cytosol] → Di-N-Desethylamiodarone (DDEA) [extracellular space]. beta-glucuronidase reaction product export Di-N-Desethylamiodarone (DDEA), no gene assigned.
- Desmethylastemozole Glucuronide [extracellular space] → Desmethylastemozole Glucuronide [cytosol]. transport of D-Glucuronate Desmethylastemozole Glucuronide, encoded by 1105236.3.1459_58.peg or 1105236.3.1460_58.peg.
- Desmethylastemizole [cytosol] → Desmethylastemizole [extracellular space]. beta-glucuronidase reaction product export Desmethylastemizole, no gene assigned.
- ATP [cytosol] + Gemcitabine [extracellular space] + H2O [cytosol] → ADP [cytosol] + Gemcitabine [cytosol] + H+ [cytosol] + phosphate [cytosol]. Gemcitabine (2,2-difluorodeoxycytidine) Purine nucleoside ABC transporter, encoded by 1105236.3.1182_25.peg or 1105236.3.1183_24.peg or 1105236.3.1184_23.peg or 1105236.3.1185_22.peg or 1105236.3.1191_23.peg.
- 2,2-Difluorodeoxyuridine [cytosol] → 2,2-Difluorodeoxyuridine [extracellular space]. 2,2-Difluorodeoxyuridine export, encoded by 1105236.3.1182_25.peg or 1105236.3.1183_24.peg or 1105236.3.1184_23.peg or 1105236.3.1185_22.peg or 1105236.3.1191_23.peg.
- Digoxin 16-Glucuronide [extracellular space] → Digoxin 16-Glucuronide [cytosol]. transport of D-Glucuronate Digoxin 16-Glucuronide, encoded by 1105236.3.1459_58.peg or 1105236.3.1460_58.peg.
- Digoxin [cytosol] → Digoxin [extracellular space]. beta-glucuronidase reaction product export Digoxin, no gene assigned.
- Deleobuvir Glucuronide [extracellular space] → Deleobuvir Glucuronide [cytosol]. transport of D-Glucuronate Deleobuvir Glucuronide, encoded by 1105236.3.1459_58.peg or 1105236.3.1460_58.peg.
- Deleobuvir [cytosol] → Deleobuvir [extracellular space]. beta-glucuronidase reaction product export Deleobuvir, no gene assigned.
- 5-O-Desmethyl Donepezil [cytosol] → 5-O-Desmethyl Donepezil [extracellular space]. beta-glucuronidase reaction product export 5-O-Desmethyl Donepezil, no gene assigned.
- 6-O-Desmethyldonepezil [cytosol] → 6-O-Desmethyldonepezil [extracellular space]. beta-glucuronidase reaction product export 6-O-Desmethyldonepezil, no gene assigned.
- Donepezil Metabolite M11 [extracellular space] → Donepezil Metabolite M11 [cytosol]. transport of D-Glucuronate Donepezil Metabolite M11, encoded by 1105236.3.1459_58.peg or 1105236.3.1460_58.peg.
- Donepezil Metabolite M12 [extracellular space] → Donepezil Metabolite M12 [cytosol]. transport of D-Glucuronate Donepezil Metabolite M12, encoded by 1105236.3.1459_58.peg or 1105236.3.1460_58.peg.
- Donepezil Metabolite M13 [extracellular space] → Donepezil Metabolite M13 [cytosol]. transport of D-Glucuronate Donepezil Metabolite M13, encoded by 1105236.3.1459_58.peg or 1105236.3.1460_58.peg.
- Donepezil Metabolite M14 [extracellular space] → Donepezil Metabolite M14 [cytosol]. transport of D-Glucuronate Donepezil Metabolite M14, encoded by 1105236.3.1459_58.peg or 1105236.3.1460_58.peg.
- Donepezil Metabolite M9 [cytosol] → Donepezil Metabolite M9 [extracellular space]. beta-glucuronidase reaction product export Donepezil Metabolite M9, no gene assigned.
- Etravarine Dihydroxylated Glucuronide [extracellular space] → Etravarine Dihydroxylated Glucuronide [cytosol]. transport of D-Glucuronate Etravarine Dihydroxylated Glucuronide, encoded by 1105236.3.1459_58.peg or 1105236.3.1460_58.peg.
- Etravarine Dihydroxylated (M4, M5, M6) [cytosol] → Etravarine Dihydroxylated (M4, M5, M6) [extracellular space]. beta-glucuronidase reaction product export Etravarine Dihydroxylated (M4  M5  M6), no gene assigned.
- Dihydroxyvoriconazole Glucuronide [extracellular space] → Dihydroxyvoriconazole Glucuronide [cytosol]. transport of D-Glucuronate Dihydroxyvoriconazole Glucuronide, encoded by 1105236.3.1459_58.peg or 1105236.3.1460_58.peg.
- Dihydroxyvoriconazole [cytosol] → Dihydroxyvoriconazole [extracellular space]. beta-glucuronidase reaction product export Dihydroxyvoriconazole, no gene assigned.
- ATP [cytosol] + 2-deoxy-D-ribose [extracellular space] + H2O [cytosol] → ADP [cytosol] + 2-deoxy-D-ribose [cytosol] + H+ [cytosol] + phosphate [cytosol]. Deoxyribose transport via ABC system, encoded by SAG0192_RS119910 and SAG0192_RS119920 and SAG0192_RS119915 and SAG0192_RS119925. MetaNetX MNXR53371.
- Dextrorphan O-Glucuronide [extracellular space] → Dextrorphan O-Glucuronide [cytosol]. transport of D-Glucuronate Dextrorphan O-Glucuronide, encoded by 1105236.3.1459_58.peg or 1105236.3.1460_58.peg.
- Dextrorphan [cytosol] → Dextrorphan [extracellular space]. beta-glucuronidase reaction product export Dextrorphan, no gene assigned.
- H+ [extracellular space] + D-lactate [extracellular space] ⇌ H+ [cytosol] + D-lactate [cytosol]. D-Lactate Transport via Proton Symport, no gene assigned. MetaNetX MNXR97838.
- Efavirenz Glucuronide [extracellular space] → Efavirenz Glucuronide [cytosol]. transport of D-Glucuronate Efavirenz Glucuronide, encoded by 1105236.3.1459_58.peg or 1105236.3.1460_58.peg.
- Efavirenz [cytosol] → Efavirenz [extracellular space]. beta-glucuronidase reaction product export Efavirenz, no gene assigned.
- Eltrombopag Glucuronide (M2) [extracellular space] → Eltrombopag Glucuronide (M2) [cytosol]. transport of D-Glucuronate Eltrombopag Glucuronide (M2), encoded by 1105236.3.1459_58.peg or 1105236.3.1460_58.peg.
- Eltrombopag M3 (Glucuronide Conjugate) [extracellular space] → Eltrombopag M3 (Glucuronide Conjugate) [cytosol]. transport of D-Glucuronate Eltrombopag M3 (Glucuronide Conjugate), encoded by 1105236.3.1459_58.peg or 1105236.3.1460_58.peg.
- Eltrombopag M4 (Glucuronide Conjugate) [extracellular space] → Eltrombopag M4 (Glucuronide Conjugate) [cytosol]. transport of D-Glucuronate Eltrombopag M4 (Glucuronide Conjugate), encoded by 1105236.3.1459_58.peg or 1105236.3.1460_58.peg.
- Eltrombopag [cytosol] → Eltrombopag [extracellular space]. beta-glucuronidase reaction product export Eltrombopag, no gene assigned.
- Estradiol c [cytosol] → Estradiol c [extracellular space]. beta-glucuronidase reaction product export estradiol, no gene assigned.
- 17beta-estradiol 3-glucosiduronic acid [extracellular space] → 17beta-estradiol 3-glucosiduronic acid [cytosol]. Transport of estradiol-17-glucuronide, encoded by 1105236.3.1459_58.peg or 1105236.3.1460_58.peg.
- Estriol c [cytosol] → Estriol c [extracellular space]. beta-glucuronidase reaction product export estriol, no gene assigned.
- Estrone cytosol [cytosol] → Estrone cytosol [extracellular space]. beta-glucuronidase reaction product export estrone, no gene assigned.
- estrone 3-glucosiduronic acid [extracellular space] → estrone 3-glucosiduronic acid [cytosol]. Transport of Estrone-3-glucuronide, encoded by 1105236.3.1459_58.peg or 1105236.3.1460_58.peg.
- Ethanol [extracellular space] + H+ [extracellular space] ⇌ Ethanol [cytosol] + H+ [cytosol]. ethanol reversible transport via proton symport, no gene assigned.
- Ezetimibe Glucuronide [extracellular space] → Ezetimibe Glucuronide [cytosol]. transport of D-Glucuronate Ezetimibe Glucuronide, encoded by 1105236.3.1459_58.peg or 1105236.3.1460_58.peg.
- Ezetimibe [cytosol] → Ezetimibe [extracellular space]. beta-glucuronidase reaction product export Ezetimibe, no gene assigned.
- ATP [cytosol] + Fe2+ [extracellular space] + H2O [cytosol] → ADP [cytosol] + Fe2+ [cytosol] + H+ [cytosol] + phosphate [cytosol]. iron (II) transport via ABC system, no gene assigned. MetaNetX MNXR2211.
- ATP [cytosol] + Fe3+ [extracellular space] + H2O [cytosol] → ADP [cytosol] + Fe3+ [cytosol] + H+ [cytosol] + phosphate [cytosol]. iron (III) transport via ABC system (EC 3.6.3.30), no gene assigned. MetaNetX MNXR2227.
- ATP [cytosol] + Ferrichrome [extracellular space] + H2O [cytosol] → ADP [cytosol] + Ferrichrome [cytosol] + H+ [cytosol] + phosphate [cytosol]. Ferrichrome transport via ABC module, encoded by (unknown gene and SAG0192_RS115360 and unknown genes and (SAG0192_RS115370 or SAG0192_RS120415) and unknown gene). MetaNetX MNXR2233.
- ATP [cytosol] + 2 Citrate [extracellular space] + Fe3+ [extracellular space] + H2O [cytosol] → ADP [cytosol] + 2 Citrate [cytosol] + Fe3+ [cytosol] + H+ [cytosol] + phosphate [cytosol]. iron (III) dicitrate transport via ABC system, encoded by SAG0192_RS115375. MetaNetX MNXR2236.
- Formate [extracellular space] ⇌ Formate [cytosol]. formate transport via diffusion, no gene assigned.
- D-Fructose [extracellular space] + Phosphoenolpyruvate [cytosol] → D-Fructose 1-phosphate [cytosol] + Pyruvate [cytosol]. D-fructose transport via PEP:Pyr PTS, encoded by SAG0192_RS114505 and SAG0192_RS120665 and SAG0192_RS120665 and SAG0192_RS120665 and unknown gene. MetaNetX MNXR82881.
- fluvstatin-glucuronide [extracellular space] → fluvstatin-glucuronide [cytosol]. transport of D-Glucuronate fluvstatin-glucuronide, encoded by 1105236.3.1459_58.peg or 1105236.3.1460_58.peg.
- des-isopropyl-dihydro-fluvastatin-tetranor-glucuronide [extracellular space] → des-isopropyl-dihydro-fluvastatin-tetranor-glucuronide [cytosol]. transport of D-Glucuronate des-isopropyl-dihydro-fluvastatin-tetranor-glucuronide, encoded by 1105236.3.1459_58.peg or 1105236.3.1460_58.peg.
- des-isopropyl-dihydro-fluvastatin-tetranor [cytosol] → des-isopropyl-dihydro-fluvastatin-tetranor [extracellular space]. beta-glucuronidase reaction product export des-isopropyl-dihydro-fluvastatin-tetranor, no gene assigned.
- fluvastatin [cytosol] → fluvastatin [extracellular space]. beta-glucuronidase reaction product export fluvastatin, no gene assigned.
- galactitol [extracellular space] + Phosphoenolpyruvate [cytosol] → Galactitol 1-phosphate [cytosol] + Pyruvate [cytosol]. Galactitol transport via PEP:Pyr PTS, encoded by SAG0192_RS114505 and SAG0192_RS112515 and unknown genes. MetaNetX MNXR2532.
- ATP [cytosol] + D-Galactose [extracellular space] + H2O [cytosol] → ADP [cytosol] + D-Galactose [cytosol] + H+ [cytosol] + phosphate [cytosol]. D-galactose transport via ABC system (EC 3.6.3.17), no gene assigned. MetaNetX MNXR50923.
- D-Glucosamine [extracellular space] + Phosphoenolpyruvate [cytosol] → D-Glucosamine 6-phosphate [cytosol] + Pyruvate [cytosol]. D-glucosamine transport via PEP:Pyr PTS, encoded by SAG0192_RS114505 and unknown gene. MetaNetX MNXR2545.
- ATP [cytosol] + gamma-butyrobetaine [extracellular space] + H2O [cytosol] → ADP [cytosol] + gamma-butyrobetaine [cytosol] + H+ [cytosol] + phosphate [cytosol]. gbbtn[c] ABC transport, encoded by SAG0192_RS112475 and SAG0192_RS112480 and SAG0192_RS112475. MetaNetX MNXR93926.
- glucuronide-conjugate of 3-methoxy-acetaminophen [extracellular space] → glucuronide-conjugate of 3-methoxy-acetaminophen [cytosol]. transport of D-Glucuronate glucuronide-conjugate of 3-methoxy-acetaminophen, encoded by 1105236.3.1459_58.peg or 1105236.3.1460_58.peg.
- D-glucuronate [extracellular space] + H+ [extracellular space] ⇌ D-glucuronate [cytosol] + H+ [cytosol]. glucuronate transport in via proton symport, no gene assigned. MetaNetX MNXR2684.
- ATP [cytosol] + D-glucose [extracellular space] + H2O [cytosol] → ADP [cytosol] + D-glucose [cytosol] + H+ [cytosol] + phosphate [cytosol]. D-glucose transport via ABC system (EC 3.6.3.17), encoded by SAG0192_RS117470. MetaNetX MNXR93922.
- D-glucose [extracellular space] + Phosphoenolpyruvate [cytosol] → D-Glucose 6-phosphate [cytosol] + Pyruvate [cytosol]. D-glucose transport via PEP:Pyr PTS, encoded by unknown genes and SAG0192_RS114505 and unknown genes or (SAG0192_RS117310 and SAG0192_RS117310). MetaNetX MNXR93928.
- ATP [cytosol] + L-glutamine [extracellular space] + H2O [cytosol] → ADP [cytosol] + L-glutamine [cytosol] + H+ [cytosol] + phosphate [cytosol]. L-glutamine transport via ABC system (EC 3.6.3.21), encoded by 1105236.3.2037_24.peg. MetaNetX MNXR2704.
- Galantamine Glucuronide [extracellular space] → Galantamine Glucuronide [cytosol]. transport of D-Glucuronate Galantamine Glucuronide, encoded by 1105236.3.1459_58.peg or 1105236.3.1460_58.peg.
- Galantamine [cytosol] → Galantamine [extracellular space]. beta-glucuronidase reaction product export Galantamine, no gene assigned.
- L-glutamate [extracellular space] + H+ [extracellular space] ⇌ L-glutamate [cytosol] + H+ [cytosol]. L-glutamate transport via proton symport, reversible, no gene assigned. MetaNetX MNXR31615.
- ATP [cytosol] + Glycyl-L-asparagine [extracellular space] + H2O [cytosol] → ADP [cytosol] + Glycyl-L-asparagine [cytosol] + H+ [cytosol] + phosphate [cytosol]. Glycyl-L-asparagine transport via ABC system, encoded by SAG0192_RS118195 or (SAG0192_RS111180 or SAG0192_RS118185) or (SAG0192_RS118190 or SAG0192_RS111175) or SAG0192_RS118175. MetaNetX MNXR66738.
- ATP [cytosol] + Glycyl-L-aspartate [extracellular space] + H2O [cytosol] → ADP [cytosol] + Glycyl-L-aspartate [cytosol] + H+ [cytosol] + phosphate [cytosol]. Glycyl-L-aspartate transport via ABC system, encoded by SAG0192_RS118195 or (SAG0192_RS111180 or SAG0192_RS118185) or (SAG0192_RS111175 or SAG0192_RS118190) or SAG0192_RS118175. MetaNetX MNXR66732.
- ATP [cytosol] + glycine betaine [extracellular space] + H2O [cytosol] → ADP [cytosol] + glycine betaine [cytosol] + H+ [cytosol] + phosphate [cytosol]. Glycine betaine transport via ABC system, encoded by (SAG0192_RS112480 and SAG0192_RS112475 and SAG0192_RS112475) or SAG0192_RS119415 or SAG0192_RS0110595 or SAG0192_RS112480. MetaNetX MNXR2744.
- glycine betaine [extracellular space] + H+ [extracellular space] ⇌ glycine betaine [cytosol] + H+ [cytosol]. Glycine betaine transport via proton symport, reversible, encoded by SAG0192_RS115910 or SAG0192_RS115905. MetaNetX MNXR2745.
- Glycerol 3-phosphate [extracellular space] + H+ [extracellular space] → Glycerol 3-phosphate [cytosol] + H+ [cytosol]. glycerol-3-phosphate transport in via proton symport irreversible, encoded by WP_000914221.1 or SAG0192_RS110850.
- ATP [cytosol] + Gly-Cys [extracellular space] + H2O [cytosol] → ADP [cytosol] + Gly-Cys [cytosol] + H+ [cytosol] + phosphate [cytosol]. Gly-Cys ABC transporter, encoded by SAG0192_RS118195 or (SAG0192_RS111180 or SAG0192_RS118185) or (SAG0192_RS111175 or SAG0192_RS118190) or SAG0192_RS118175. MetaNetX MNXR29608.
- Glycerol [cytosol] ⇌ Glycerol [extracellular space]. Glycerol Transport via Channel, encoded by SAG0192_RS118310 or SAG0192_RS111780. MetaNetX MNXR100343.
- ATP [cytosol] + Glycyl-L-glutamine [extracellular space] + H2O [cytosol] → ADP [cytosol] + Glycyl-L-glutamine [cytosol] + H+ [cytosol] + phosphate [cytosol]. Glycyl-L-glutamine transport via ABC system, encoded by SAG0192_RS118195 or (SAG0192_RS118185 or SAG0192_RS111180) or (SAG0192_RS118190 or SAG0192_RS111175) or SAG0192_RS118175. MetaNetX MNXR66739.
- ATP [cytosol] + Glycyl-L-glutamate [extracellular space] + H2O [cytosol] → ADP [cytosol] + Glycyl-L-glutamate [cytosol] + H+ [cytosol] + phosphate [cytosol]. Glycyl-L-glutamate transport via ABC system, encoded by SAG0192_RS118195 or (SAG0192_RS118185 or SAG0192_RS111180) or (SAG0192_RS111175 or SAG0192_RS118190) or SAG0192_RS118175. MetaNetX MNXR66729.
- Glycylleucine [extracellular space] + H+ [extracellular space] → Glycylleucine [cytosol] + H+ [cytosol]. Transport of Glycylleucine by the Apical Pept1 Amino Acid Transporters, encoded by SAG0192_RS118195 or (SAG0192_RS118185 or SAG0192_RS111180) or (SAG0192_RS111175 or SAG0192_RS118190) or SAG0192_RS118175. MetaNetX MNXR100350.
- ATP [cytosol] + Glycyl-L-methionine [extracellular space] + H2O [cytosol] → ADP [cytosol] + Glycyl-L-methionine [cytosol] + H+ [cytosol] + phosphate [cytosol]. Glycyl-L-methionine transport via ABC system, encoded by SAG0192_RS118195 or (SAG0192_RS118185 or SAG0192_RS111180) or (SAG0192_RS111175 or SAG0192_RS118190) or SAG0192_RS118175. MetaNetX MNXR66730.
- ATP [cytosol] + Glycylphenylalanine [extracellular space] + H2O [cytosol] → ADP [cytosol] + Glycylphenylalanine [cytosol] + H+ [cytosol] + phosphate [cytosol]. Glycyl-L-phenylalanine transport via ABC system, encoded by SAG0192_RS118195 or (SAG0192_RS111180 or SAG0192_RS118185) or (SAG0192_RS118190 or SAG0192_RS111175) or SAG0192_RS118175. MetaNetX MNXR29610.
- ATP [cytosol] + Glycylproline [extracellular space] + H2O [cytosol] → ADP [cytosol] + Glycylproline [cytosol] + H+ [cytosol] + phosphate [cytosol]. Glycyl-L-proline transport via ABC system, encoded by SAG0192_RS118195 or (SAG0192_RS111180 or SAG0192_RS118185) or (SAG0192_RS118190 or SAG0192_RS111175) or SAG0192_RS118175. MetaNetX MNXR27780.
- ATP [cytosol] + Glycyl-L-tyrosine [extracellular space] + H2O [cytosol] → ADP [cytosol] + Glycyl-L-tyrosine [cytosol] + H+ [cytosol] + phosphate [cytosol]. Glycyl-L-tyrosine transport via ABC system, encoded by SAG0192_RS118195 or (SAG0192_RS118185 or SAG0192_RS111180) or (SAG0192_RS111175 or SAG0192_RS118190) or SAG0192_RS118175. MetaNetX MNXR29611.
- Gemfibrozil 1-O-Beta-Glucuronide [extracellular space] → Gemfibrozil 1-O-Beta-Glucuronide [cytosol]. transport of D-Glucuronate Gemfibrozil 1-O-Beta-Glucuronide, encoded by 1105236.3.1459_58.peg or 1105236.3.1460_58.peg.
- M3 Glucuronide [extracellular space] → M3 Glucuronide [cytosol]. transport of D-Glucuronate M3 Glucuronide, encoded by 1105236.3.1459_58.peg or 1105236.3.1460_58.peg.
- Gemfibrozil M3 (Benzoic Acid Metabolite) [cytosol] → Gemfibrozil M3 (Benzoic Acid Metabolite) [extracellular space]. beta-glucuronidase reaction product export Gemfibrozil M3 (Benzoic Acid Metabolite), no gene assigned.
- M2 Glucuronide [extracellular space] → M2 Glucuronide [cytosol]. transport of D-Glucuronate M2 Glucuronide, encoded by 1105236.3.1459_58.peg or 1105236.3.1460_58.peg.
- Gemfibrozil M2 (Benzyl Alcohol Metabolite) [cytosol] → Gemfibrozil M2 (Benzyl Alcohol Metabolite) [extracellular space]. beta-glucuronidase reaction product export Gemfibrozil M2 (Benzyl Alcohol Metabolite), no gene assigned.
- M1 Glucuronide [extracellular space] → M1 Glucuronide [cytosol]. transport of D-Glucuronate M1 Glucuronide, encoded by 1105236.3.1459_58.peg or 1105236.3.1460_58.peg.
- Gemfibrozil M1 (4-Ring Hydroxylated Metabolite) [cytosol] → Gemfibrozil M1 (4-Ring Hydroxylated Metabolite) [extracellular space]. beta-glucuronidase reaction product export Gemfibrozil M1 (4-Ring Hydroxylated Metabolite), no gene assigned.
- Gemfibrozil [cytosol] → Gemfibrozil [extracellular space]. beta-glucuronidase reaction product export Gemfibrozil, no gene assigned.
- glucuronide-thiomethyl-acetaminophen conjugate [extracellular space] → glucuronide-thiomethyl-acetaminophen conjugate [cytosol]. transport of D-Glucuronate glucuronide-thiomethyl-acetaminophen conjugate, encoded by 1105236.3.1459_58.peg or 1105236.3.1460_58.peg.
- H2O [extracellular space] ⇌ H2O [cytosol]. H2O Transport via Diffusion, no gene assigned. MetaNetX MNXR98641.
- ATP [cytosol] + H2O [cytosol] + Protoheme [extracellular space] → ADP [cytosol] + H+ [cytosol] + Protoheme [cytosol] + phosphate [cytosol]. Heme transport via ABC system (EC 3.6.3.41), no gene assigned. MetaNetX MNXR76153.
- L-histidine [cytosol] ⇌ L-histidine [extracellular space]. Transport of L-Histidine by Y+ Transporter, encoded by 1105236.3.2024_16.peg.
- 4-Amino-5-hydroxymethyl-2-methylpyrimidine [extracellular space] + ATP [cytosol] + H2O [cytosol] → 4-Amino-5-hydroxymethyl-2-methylpyrimidine [cytosol] + ADP [cytosol] + H+ [cytosol] + phosphate [cytosol]. Hydroxymethylpyrimidine transport via ABC, encoded by 1105236.3.1273_28.peg or 1105236.3.1274_29.peg or 1105236.3.1275_26.peg.
- Hesperetin 3,7-Diglucuronide [extracellular space] → Hesperetin 3,7-Diglucuronide [cytosol]. transport of D-Glucuronate Hesperetin 3 7-Diglucuronide, encoded by 1105236.3.1459_58.peg or 1105236.3.1460_58.peg.
- Hesperetin 3-O-Glucuronide 7-Sulfate [extracellular space] → Hesperetin 3-O-Glucuronide 7-Sulfate [cytosol]. transport of D-Glucuronate Hesperetin 3-O-Glucuronide 7-Sulfate, encoded by 1105236.3.1459_58.peg or 1105236.3.1460_58.peg.
- Hesperetin 3-O-Sulfate [cytosol] → Hesperetin 3-O-Sulfate [extracellular space]. beta-glucuronidase reaction product export Hesperetin 3-O-Sulfate, no gene assigned.
- Hesperetin 7-O-Glucuronide 3-Sulfate [extracellular space] → Hesperetin 7-O-Glucuronide 3-Sulfate [cytosol]. transport of D-Glucuronate Hesperetin 7-O-Glucuronide 3-Sulfate, encoded by 1105236.3.1459_58.peg or 1105236.3.1460_58.peg.
- Hesperetin 7-O-Sulfate [cytosol] → Hesperetin 7-O-Sulfate [extracellular space]. beta-glucuronidase reaction product export Hesperetin 7-O-Sulfate, no gene assigned.
- Hesperetin [cytosol] → Hesperetin [extracellular space]. beta-glucuronidase reaction product export Hesperetin, no gene assigned.
- ibuprofen acyl glucuronide [extracellular space] → ibuprofen acyl glucuronide [cytosol]. transport of D-Glucuronate ibuprofen acyl glucuronide, encoded by 1105236.3.1459_58.peg or 1105236.3.1460_58.peg.
- ibuprofen-S [cytosol] → ibuprofen-S [extracellular space]. beta-glucuronidase reaction product export ibuprofen-S, no gene assigned.
- ATP [cytosol] + H2O [cytosol] + L-isoleucine [extracellular space] → ADP [cytosol] + H+ [cytosol] + L-isoleucine [cytosol] + phosphate [cytosol]. L-isoleucine transport via ABC system, encoded by 1105236.3.1935_22.peg or 1105236.3.1936_23.peg or 1105236.3.1937_26.peg or 1105236.3.1938_25.peg or 1105236.3.1939_24.peg. MetaNetX MNXR3094.
- L-isoleucine [extracellular space] ⇌ L-isoleucine [cytosol]. Transport of L-Isoleucine  via Diffusion, encoded by 1105236.3.792_29.peg. MetaNetX MNXR100824.
- H+ [extracellular space] + L-isoleucine [extracellular space] → H+ [cytosol] + L-isoleucine [cytosol]. L isoleucine transport in via proton symport, encoded by SAG0192_RS111710 or SAG0192_RS111345.
- L-isoleucine [extracellular space] + Sodium [extracellular space] → L-isoleucine [cytosol] + Sodium [cytosol]. Transport of L-Isoleucine  via Sodium Symport, encoded by 1105236.3.1884_27.peg. MetaNetX MNXR100823.
- Indomethacin Glucuronide [extracellular space] → Indomethacin Glucuronide [cytosol]. transport of D-Glucuronate Indomethacin Glucuronide, encoded by 1105236.3.1459_58.peg or 1105236.3.1460_58.peg.
- Indomethacin [cytosol] → Indomethacin [extracellular space]. beta-glucuronidase reaction product export Indomethacin, no gene assigned.
- Indanyl Glucuronide M1 [extracellular space] → Indanyl Glucuronide M1 [cytosol]. transport of D-Glucuronate Indanyl Glucuronide M1, encoded by 1105236.3.1459_58.peg or 1105236.3.1460_58.peg.
- Indinavir [cytosol] → Indinavir [extracellular space]. beta-glucuronidase reaction product export Indinavir, no gene assigned.
- Isosorbide 5-Mononitrate 2-Beta-D-Glucuronide [extracellular space] → Isosorbide 5-Mononitrate 2-Beta-D-Glucuronide [cytosol]. transport of D-Glucuronate Isosorbide 5-Mononitrate 2-Beta-D-Glucuronide, encoded by 1105236.3.1459_58.peg or 1105236.3.1460_58.peg.
- Isosorbide 5-Mononitrate [cytosol] → Isosorbide 5-Mononitrate [extracellular space]. beta-glucuronidase reaction product export Isosorbide 5-Mononitrate, no gene assigned.
- Ketoprofen Glucuronide [extracellular space] → Ketoprofen Glucuronide [cytosol]. transport of D-Glucuronate Ketoprofen Glucuronide, encoded by 1105236.3.1459_58.peg or 1105236.3.1460_58.peg.
- Ketoprofen (2-(3-Benzoylphenyl)Propionic Acid) [cytosol] → Ketoprofen (2-(3-Benzoylphenyl)Propionic Acid) [extracellular space]. beta-glucuronidase reaction product export Ketoprofen (2-(3-Benzoylphenyl)Propionic Acid), no gene assigned.
- ATP [cytosol] + H2O [cytosol] + L-leucine [extracellular space] → ADP [cytosol] + H+ [cytosol] + L-leucine [cytosol] + phosphate [cytosol]. L-leucine transport via ABC system, encoded by 1105236.3.1935_22.peg or 1105236.3.1936_23.peg or 1105236.3.1937_26.peg or 1105236.3.1938_25.peg or 1105236.3.1939_24.peg. MetaNetX MNXR3222.
- H+ [extracellular space] + L-leucine [extracellular space] ⇌ H+ [cytosol] + L-leucine [cytosol]. L-leucine reversible transport via proton symport, encoded by SAG0192_RS111345 or SAG0192_RS111710. MetaNetX MNXR3223.
- L-leucine [extracellular space] + Sodium [extracellular space] → L-leucine [cytosol] + Sodium [cytosol]. Transport of L-Leucine via Sodium Symport, encoded by 1105236.3.1884_27.peg. MetaNetX MNXR101056.
- Losartan-E3174/ losartan-M6 [cytosol] → Losartan-E3174/ losartan-M6 [extracellular space]. beta-glucuronidase reaction product export Losartan-E3174/ losartan-M6, no gene assigned.
- Losartan-N1-glucuronide [extracellular space] → Losartan-N1-glucuronide [cytosol]. transport of D-Glucuronate Losartan-N1-glucuronide, encoded by 1105236.3.1459_58.peg or 1105236.3.1460_58.peg.
- Losartan-M4 (glucuronide derivative) [extracellular space] → Losartan-M4 (glucuronide derivative) [cytosol]. transport of D-Glucuronate Losartan-M4 (glucuronide derivative), encoded by 1105236.3.1459_58.peg or 1105236.3.1460_58.peg.
- Losartan-N2-glucuronide / Losartan-M7 [extracellular space] → Losartan-N2-glucuronide / Losartan-M7 [cytosol]. transport of D-Glucuronate Losartan-N2-glucuronide / Losartan-M7, encoded by 1105236.3.1459_58.peg or 1105236.3.1460_58.peg.
- Losartan [cytosol] → Losartan [extracellular space]. beta-glucuronidase reaction product export Losartan, no gene assigned.
- H+ [extracellular space] + L-lysine [extracellular space] ⇌ H+ [cytosol] + L-lysine [cytosol]. L-lysine reversible transport via proton symport, encoded by 1105236.3.538_25.peg. MetaNetX MNXR3355.
- H+ [extracellular space] + L-lactate [extracellular space] ⇌ H+ [cytosol] + L-lactate [cytosol]. L-Lactate Reversible Transport via Proton Symport, no gene assigned. MetaNetX MNXR101277.
- ATP [cytosol] + H2O [cytosol] + Maltohexaose [extracellular space] → ADP [cytosol] + H+ [cytosol] + Maltohexaose [cytosol] + phosphate [cytosol]. maltohexaose transport via ABC system, encoded by SAG0192_RS110875 or SAG0192_RS110880 or SAG0192_RS110870. MetaNetX MNXR55687.
- ATP [cytosol] + H2O [cytosol] + maltotriose [extracellular space] → ADP [cytosol] + H+ [cytosol] + maltotriose [cytosol] + phosphate [cytosol]. Maltotriose transport via ABC system (EC 3.6.3), encoded by SAG0192_RS110875 and unknown gene and SAG0192_RS110880 and SAG0192_RS110870. MetaNetX MNXR55689.
- ATP [cytosol] + H2O [cytosol] + Maltose [extracellular space] → ADP [cytosol] + H+ [cytosol] + Maltose [cytosol] + phosphate [cytosol]. maltose transport via ABC system (EC 3.6.3.19), encoded by SAG0192_RS117470 or (SAG0192_RS110870 and SAG0192_RS110880 and SAG0192_RS110875). MetaNetX MNXR3403.
- Maltose [extracellular space] + Phosphoenolpyruvate [cytosol] → Maltose 6-phosphate [cytosol] + Pyruvate [cytosol]. maltose transport via PEP:Pyr PTS, encoded by unknown gene and SAG0192_RS117310 and SAG0192_RS114505 and SAG0192_RS117310. MetaNetX MNXR3404.
- D-Mannose [extracellular space] + Phosphoenolpyruvate [cytosol] → D-Mannose 6-phosphate [cytosol] + Pyruvate [cytosol]. D-mannose transport via PEP:Pyr PTS, encoded by (SAG0192_RS117360 or SAG0192_RS116260) or (SAG0192_RS116270 and unknown gene and SAG0192_RS116270 and SAG0192_RS116265 and SAG0192_RS114505). MetaNetX MNXR3429.
- Midazolam-Glucuronide [extracellular space] → Midazolam-Glucuronide [cytosol]. transport of D-Glucuronate Midazolam-glucuronide, encoded by 1105236.3.1459_58.peg or 1105236.3.1460_58.peg.
- Midazolam Glucuronide [extracellular space] → Midazolam Glucuronide [cytosol]. transport of D-Glucuronate Midazolam Glucuronide, encoded by 1105236.3.1459_58.peg or 1105236.3.1460_58.peg.
- Midazolam [cytosol] → Midazolam [extracellular space]. beta-glucuronidase reaction product export Midazolam, no gene assigned.
- ATP [cytosol] + H2O [cytosol] + L-methionyl-L-alanine [extracellular space] → ADP [cytosol] + H+ [cytosol] + L-methionyl-L-alanine [cytosol] + phosphate [cytosol]. L-methionyl-L-alanine transport via ABC system, encoded by SAG0192_RS118195 or (SAG0192_RS111180 or SAG0192_RS118185) or (SAG0192_RS118190 or SAG0192_RS111175) or SAG0192_RS118175. MetaNetX MNXR79907.
- ATP [cytosol] + H2O [cytosol] + D-Methionine [extracellular space] → ADP [cytosol] + H+ [cytosol] + D-Methionine [cytosol] + phosphate [cytosol]. D-methionine transport via ABC system, encoded by (SAG0192_RS111735 or SAG0192_RS115185 or SAG0192_RS114075) and unknown gene and (SAG0192_RS114070 or SAG0192_RS111720). MetaNetX MNXR3489.
- ATP [cytosol] + H2O [cytosol] + L-Methionine Sulfoxide [extracellular space] → ADP [cytosol] + H+ [cytosol] + L-Methionine Sulfoxide [cytosol] + phosphate [cytosol]. L-methionine S-oxide transport via ABC system, encoded by unknown gene and (SAG0192_RS115185 or SAG0192_RS114075 or SAG0192_RS111735) and (SAG0192_RS111720 or SAG0192_RS114070). MetaNetX MNXR3496.
- ATP [cytosol] + H2O [cytosol] + L-methionine-R-sulfoxide [extracellular space] → ADP [cytosol] + H+ [cytosol] + L-methionine-R-sulfoxide [cytosol] + phosphate [cytosol]. L-methionine R-oxide transport via ABC system, encoded by (SAG0192_RS114070 or SAG0192_RS111720) and (SAG0192_RS111735 or SAG0192_RS115185 or SAG0192_RS114075) and unknown gene. MetaNetX MNXR27805.
- ATP [cytosol] + H2O [cytosol] + L-methionine [extracellular space] → ADP [cytosol] + H+ [cytosol] + L-methionine [cytosol] + phosphate [cytosol]. L-methionine transport via ABC system, encoded by 1105236.3.1147_25.peg or 1105236.3.1380_25.peg or 1105236.3.1381_24.peg or 1105236.3.1382_23.peg or 1105236.3.1886_26.peg or 1105236.3.1887_27.peg or 1105236.3.1888_28.peg or 1105236.3.328_23.peg or 1105236.3.494_23.peg. MetaNetX MNXR3503.
- Misonidazole Glucuronide [extracellular space] → Misonidazole Glucuronide [cytosol]. transport of D-Glucuronate Misonidazole Glucuronide, encoded by 1105236.3.1459_58.peg or 1105236.3.1460_58.peg.
- Misonidazole [cytosol] → Misonidazole [extracellular space]. beta-glucuronidase reaction product export Misonidazole, no gene assigned.
- Menaquinone 7 [extracellular space] → Menaquinone 7 [cytosol]. Menaquinone secretion (menaquinone 7), no gene assigned. MetaNetX MNXR80882.
- D-Mannitol [extracellular space] + Phosphoenolpyruvate [cytosol] → D-Mannitol 1-phosphate [cytosol] + Pyruvate [cytosol]. mannitol transport via PEP:Pyr PTS, encoded by unknown genes and SAG0192_RS114505. MetaNetX MNXR38088.
- ATP [cytosol] + H2O [cytosol] + Mn2+ [extracellular space] → ADP [cytosol] + H+ [cytosol] + Mn2+ [cytosol] + phosphate [cytosol]. manganese transport via ABC system (EC 3.6.3.35), encoded by SAG0192_RS111245 and unknown gene and SAG0192_RS111250 and SAG0192_RS111240. MetaNetX MNXR19986.
- H+ [extracellular space] + Mn2+ [extracellular space] → H+ [cytosol] + Mn2+ [cytosol]. manganese transport in via proton symport, encoded by SAG0192_RS113925 or SAG0192_RS116995. MetaNetX MNXR69476.
- Morphine 3-Glucuronide [extracellular space] → Morphine 3-Glucuronide [cytosol]. transport of D-Glucuronate Morphine 3-Glucuronide, encoded by 1105236.3.1459_58.peg or 1105236.3.1460_58.peg.
- Morphine 6-Glucuronide [extracellular space] → Morphine 6-Glucuronide [cytosol]. transport of D-Glucuronate Morphine 6-Glucuronide, encoded by 1105236.3.1459_58.peg or 1105236.3.1460_58.peg.
- Morphine [cytosol] → Morphine [extracellular space]. beta-glucuronidase reaction product export Morphine, no gene assigned.
- Metronidazole Beta-D-Glucuronide [extracellular space] → Metronidazole Beta-D-Glucuronide [cytosol]. transport of D-Glucuronate Metronidazole Beta-D-Glucuronide, encoded by 1105236.3.1459_58.peg or 1105236.3.1460_58.peg.
- Metronidazole [cytosol] → Metronidazole [extracellular space]. beta-glucuronidase reaction product export Metronidazole, no gene assigned.
- ATP [cytosol] + H2O [cytosol] + Nicotinate [extracellular space] → ADP [cytosol] + H+ [cytosol] + Nicotinate [cytosol] + phosphate [cytosol]. Nicotinic acid transport in via ABC transporter, encoded by 1105236.3.1916.peg.
- H+ [extracellular space] + Sodium [cytosol] ⇌ H+ [cytosol] + Sodium [extracellular space]. Sodium Proton Antiporter (H:Na Is 1:1), encoded by (SAG0192_RS115050 or SAG0192_RS117650) or (unknown gene and (SAG0192_RS117650 or SAG0192_RS115050)). MetaNetX MNXR101803.
- Ammonium [extracellular space] ⇌ Ammonium [cytosol]. Transport of Ammonium ion (EC 3.2.1.18), no gene assigned. MetaNetX MNXR82602.
- Nisoldipine (M5) Glucuronide [extracellular space] → Nisoldipine (M5) Glucuronide [cytosol]. transport of D-Glucuronate Nisoldipine (M5) Glucuronide, encoded by 1105236.3.1459_58.peg or 1105236.3.1460_58.peg.
- Nisoldipine (M5) [cytosol] → Nisoldipine (M5) [extracellular space]. beta-glucuronidase reaction product export Nisoldipine (M5), no gene assigned.
- Norverapamil Glucuronide [extracellular space] → Norverapamil Glucuronide [cytosol]. transport of D-Glucuronate Norverapamil Glucuronide, encoded by 1105236.3.1459_58.peg or 1105236.3.1460_58.peg.
- Norverapamil [cytosol] → Norverapamil [extracellular space]. beta-glucuronidase reaction product export Norverapamil, no gene assigned.